Histidine metabolism in Kluyvera cryocrescens L2
Subsystem of AGORA2 Kluyvera cryocrescens L2, a genome-scale metabolic model of Kluyvera cryocrescens L2, version 2.01. It holds 12 reactions and 13 genes.
Reactions are grouped by the subsystem they have in other AGORA2 strains.

1. ATP phosphoribosyltransferase (ATPPRT), EC 2.4.2.17
   ATP + 5-Phospho-alpha-D-ribose 1-diphosphate → Diphosphate + 1-(5-Phosphoribosyl)-ATP  (cytoplasm)
   Genes: KP80_RS19385

2. phosphoribosyl-ATP pyrophosphatase (PRATPP), EC 3.6.1.31
   Water + 1-(5-Phosphoribosyl)-ATP → proton + Diphosphate + 1-(5-Phosphoribosyl)-AMP  (cytoplasm)
   Genes: KP80_RS19350 and KP80_RS19350

3. phosphoribosyl-AMP cyclohydrolase (PRAMPC), EC 3.5.4.19
   Water + 1-(5-Phosphoribosyl)-AMP → 1-(5-Phosphoribosyl)-5-[(5-phosphoribosylamino)methylideneamino]imidazole-4-carboxamide  (cytoplasm)
   Genes: KP80_RS19350 and KP80_RS19350

4. 1-(5-phosphoribosyl)-5-[(5-phosphoribosylamino)methylideneamino)imidazole-4-carboxamide isomerase (PRMICI), EC 5.3.1.16
   1-(5-Phosphoribosyl)-5-[(5-phosphoribosylamino)methylideneamino]imidazole-4-carboxamide ⇌ 5-[(5-phospho-1-deoxyribulos-1-ylamino)methylideneamino]-1-(5-phosphoribosyl)imidazole-4-carboxamide  (cytoplasm)
   Genes: KP80_RS19360

5. Imidazole-glycerol-3-phosphate synthase (IG3PS), EC 2.4.2.-
   L-glutamine + 5-[(5-phospho-1-deoxyribulos-1-ylamino)methylideneamino]-1-(5-phosphoribosyl)imidazole-4-carboxamide → 5-Amino-1-(5-Phospho-D-ribosyl)imidazole-4-carboxamide + D-erythro-1-(Imidazol-4-yl)glycerol 3-phosphate + L-glutamate + proton  (cytoplasm)
   Genes: KP80_RS19365 and KP80_RS19355

6. imidazoleglycerol-phosphate dehydratase (IGPDH), EC 4.2.1.19
   D-erythro-1-(Imidazol-4-yl)glycerol 3-phosphate → Water + 3-(Imidazol-4-yl)-2-oxopropyl phosphate  (cytoplasm)
   Genes: KP80_RS19370

7. Histidinol-phosphate aminotransferase (EC 2.6.1.9) (HSTPTr)
   2-Oxoglutarate + L-Histidinol phosphate ⇌ L-glutamate + 3-(Imidazol-4-yl)-2-oxopropyl phosphate  (cytoplasm)
   Genes: unknown gene and KP80_RS19375

8. histidinol-phosphatase (HISTP), EC 3.1.3.15
   Water + L-Histidinol phosphate → L-Histidinol + hydrogenphosphate  (cytoplasm)
   Genes: KP80_RS19370

9. L-histidinol:NAD+ oxidoreductase (HISTDOX)
   L-Histidinol + Nicotinamide adenine dinucleotide ⇌ proton + L-Histidinal + Nicotinamide adenine dinucleotide - reduced  (cytoplasm)
   Genes: KP80_RS19380

10. L-histidinal:NAD+ oxidoreductase (HISTLOX)
   Water + L-Histidinal + Nicotinamide adenine dinucleotide → 2 proton + L-histidine + Nicotinamide adenine dinucleotide - reduced  (cytoplasm)
   Genes: KP80_RS19380

11. Imidazole Acetaldeyde Dehydrogenase (IMACTD), EC 1.2.1.3
   Water + imidazole-4-acetaldehyde + Nicotinamide adenine dinucleotide → 2 proton + imidazol-4-ylacetate + Nicotinamide adenine dinucleotide - reduced  (cytoplasm)
   Genes: KP80_RS06445 or KP80_RS20235 or KP80_RS02300

12. iad[c] amidohydrolase (INHINDH), EC 3.5.1.4
   Water + Indole-3-acetamide → indole-3-acetate + Ammonium  (cytoplasm)
   Genes: KP80_RS14455 or KP80_RS16815

Genes: KP80_RS19385, KP80_RS19380, KP80_RS19370, KP80_RS19375, KP80_RS19365, KP80_RS19355, KP80_RS06445, KP80_RS20235, KP80_RS02300, KP80_RS14455, KP80_RS16815, KP80_RS19350, KP80_RS19360